A KEGG organism pathway
Organism: Achromobacter xylosoxidans NBRC 15126 = ATCC 27061 (Prokaryotes > Bacteria > Betaproteobacteria > Achromobacter)
Genes are placed on KEGG's reference pathway by orthology. The organism may not use every step.
Only part of this genome's gene assignments is listed here.

## Reaction sequence 1 (genes listed for only part of it)
(1) Glycerone phosphate <=> D-Glyceraldehyde 3-phosphate. D-Glyceraldehyde 3-phosphate <=> Glycerone phosphate (R01015, EC 5.3.1.1). Catalysed by triosephosphate isomerase (TIM): AX27061_1299.
(2) D-Glyceraldehyde 3-phosphate <=> 3-Phospho-D-glyceroyl phosphate. D-Glyceraldehyde 3-phosphate + Orthophosphate + NAD+ <=> 3-Phospho-D-glyceroyl phosphate + NADH + H+ (R01061, EC 1.2.1.12). Catalysed by glyceraldehyde 3-phosphate dehydrogenase (phosphorylating): AX27061_4923.
(3) 3-Phospho-D-glyceroyl phosphate <=> 3-Phospho-D-glycerate. Reaction R01512.
(4) 3-Phospho-D-glycerate <=> 2-Phospho-D-glycerate. 2-Phospho-D-glycerate <=> 3-Phospho-D-glycerate (R01518, EC 5.4.2.11). Catalysed by 2,3-bisphosphoglycerate-dependent phosphoglycerate mutase: AX27061_5705; 2,3-bisphosphoglycerate-dependent phosphoglycerate mutase: AX27061_4802.
(5) 2-Phospho-D-glycerate <=> Phosphoenolpyruvate. 2-Phospho-D-glycerate <=> Phosphoenolpyruvate + H2O (R00658, EC 4.2.1.11). Catalysed by enolase 1/2/3: AX27061_1518, AX27061_3303.
(6) Phosphoenolpyruvate => Pyruvate. ATP + Pyruvate <=> ADP + Phosphoenolpyruvate (R00200, EC 2.7.1.40). Catalysed by pyruvate kinase: AX27061_0885.

## Reaction sequence 2 (genes listed for only part of it)
(1) L-Aspartate => 4-Phospho-L-aspartate. Reaction R00480.
(2) 4-Phospho-L-aspartate => L-Aspartate 4-semialdehyde. Reaction R02291.
(3) L-Aspartate 4-semialdehyde => (2S,4S)-4-Hydroxy-2,3,4,5-tetrahydrodipicolinate. L-Aspartate 4-semialdehyde + Pyruvate <=> (2S,4S)-4-Hydroxy-2,3,4,5-tetrahydrodipicolinate + H2O (R10147, EC 4.3.3.7). Catalysed by 4-hydroxy-tetrahydrodipicolinate synthase: AX27061_5201, AX27061_5941.
(4) (2S,4S)-4-Hydroxy-2,3,4,5-tetrahydrodipicolinate => 2,3,4,5-Tetrahydrodipicolinate. Reaction R04198 or R04199.
(5) 2,3,4,5-Tetrahydrodipicolinate => N-Succinyl-2-L-amino-6-oxoheptanedioate. Reaction R04365.
(6) N-Succinyl-2-L-amino-6-oxoheptanedioate => N-Succinyl-LL-2,6-diaminoheptanedioate. N-Succinyl-LL-2,6-diaminoheptanedioate + 2-Oxoglutarate <=> N-Succinyl-2-L-amino-6-oxoheptanedioate + L-Glutamate (R04475, EC 2.6.1.17). Catalysed by acetylornithine/N-succinyldiaminopimelate aminotransferase: AX27061_0086, AX27061_1869.
(7) N-Succinyl-LL-2,6-diaminoheptanedioate => LL-2,6-Diaminoheptanedioate. N-Succinyl-LL-2,6-diaminoheptanedioate + H2O <=> Succinate + LL-2,6-Diaminoheptanedioate (R02734, EC 3.5.1.18). Catalysed by succinyl-diaminopimelate desuccinylase: AX27061_1547, AX27061_3831.
(8) LL-2,6-Diaminoheptanedioate <=> meso-2,6-Diaminoheptanedioate (R02735, EC 5.1.1.7). Catalysed by diaminopimelate epimerase: AX27061_5862.
(9) meso-2,6-Diaminoheptanedioate => L-Lysine. meso-2,6-Diaminoheptanedioate <=> L-Lysine + CO2 (R00451, EC 4.1.1.20). Catalysed by diaminopimelate decarboxylase: AX27061_1161, AX27061_3916, AX27061_5967.

## Reaction sequence 3
(1) 3-Phospho-D-glycerate <=> 3-Phosphonooxypyruvate. 3-Phospho-D-glycerate + NAD+ <=> 3-Phosphonooxypyruvate + NADH + H+ (R01513, EC 1.1.1.95). Catalysed by D-3-phosphoglycerate dehydrogenase / 2-oxoglutarate reductase: AX27061_0494, AX27061_2216, AX27061_3985, AX27061_5207.
(2) 3-Phosphonooxypyruvate <=> O-Phospho-L-serine. O-Phospho-L-serine + 2-Oxoglutarate <=> 3-Phosphonooxypyruvate + L-Glutamate (R04173, EC 2.6.1.52). Catalysed by phosphoserine aminotransferase: AX27061_1612.
(3) O-Phospho-L-serine => L-Serine. O-Phospho-L-serine + H2O <=> L-Serine + Orthophosphate (R00582, EC 3.1.3.3). Catalysed by phosphoserine phosphatase: AX27061_1392, AX27061_2664.

## Reaction sequence 4 (genes listed for only part of it)
(1) Chorismate => Anthranilate. Chorismate + Ammonia <=> Anthranilate + Pyruvate + H2O (R00985, EC 4.1.3.27). Catalysed by anthranilate synthase component II: AX27061_0367. Alternatively: Chorismate + L-Glutamine <=> Anthranilate + Pyruvate + L-Glutamate (R00986, EC 4.1.3.27). Catalysed by anthranilate synthase component II: AX27061_0367.
(2) Anthranilate => N-(5-Phospho-D-ribosyl)anthranilate. Reaction R01073.
(3) N-(5-Phospho-D-ribosyl)anthranilate => 1-(2-Carboxyphenylamino)-1-deoxy-D-ribulose 5-phosphate. Reaction R03509.
(4) 1-(2-Carboxyphenylamino)-1-deoxy-D-ribulose 5-phosphate => Indoleglycerol phosphate. Reaction R03508.
(5) Indoleglycerol phosphate => L-Tryptophan. L-Serine + Indoleglycerol phosphate <=> L-Tryptophan + D-Glyceraldehyde 3-phosphate + H2O (R02722, EC 4.2.1.20). Catalysed by tryptophan synthase alpha chain: AX27061_1442, AX27061_3634.

## Reaction sequence 5
(1) Chorismate <=> Prephenate (R01715, EC 5.4.99.5). Catalysed by chorismate mutase / prephenate dehydratase: AX27061_3561.
(2) Prephenate => Phenylpyruvate. Prephenate <=> Phenylpyruvate + H2O + CO2 (R01373, EC 4.2.1.51). Catalysed by chorismate mutase / prephenate dehydratase: AX27061_3561.
(3) Phenylpyruvate => L-Phenylalanine. L-Phenylalanine + 2-Oxoglutarate <=> Phenylpyruvate + L-Glutamate (R00694, EC 2.6.1.1, 2.6.1.9). Catalysed by aspartate aminotransferase: AX27061_0623, AX27061_3029, AX27061_5246; histidinol-phosphate aminotransferase: AX27061_0195, AX27061_1989.

## Reaction sequence 6
(1) Oxaloacetate + Acetyl-CoA => Citrate. Citrate + CoA <=> Acetyl-CoA + H2O + Oxaloacetate (R00351, EC 2.3.3.1, 2.3.3.5). Catalysed by citrate synthase: AX27061_1541, AX27061_3252, AX27061_5481, AX27061_5651; 2-methylcitrate synthase: AX27061_1532.
(2) Citrate => Isocitrate. Citrate <=> cis-Aconitate + H2O (R01325, EC 4.2.1.3). Catalysed by aconitate hydratase: AX27061_4284, AX27061_5113; aconitate hydratase 2 / 2-methylisocitrate dehydratase: AX27061_4706. Then: Isocitrate <=> cis-Aconitate + H2O (R01900, EC 4.2.1.3). Catalysed by aconitate hydratase: AX27061_4284, AX27061_5113; aconitate hydratase 2 / 2-methylisocitrate dehydratase: AX27061_4706. Alternatively: Citrate <=> Isocitrate (R01324, EC 4.2.1.3). Catalysed by aconitate hydratase: AX27061_4284, AX27061_5113; aconitate hydratase 2 / 2-methylisocitrate dehydratase: AX27061_4706.
(3) Isocitrate => 2-Oxoglutarate. Isocitrate + NADP+ <=> Oxalosuccinate + NADPH + H+ (R01899, EC 1.1.1.42). Catalysed by isocitrate dehydrogenase: AX27061_1226, AX27061_2985. Then: Oxalosuccinate <=> 2-Oxoglutarate + CO2 (R00268, EC 1.1.1.42). Catalysed by isocitrate dehydrogenase: AX27061_1226, AX27061_2985. Alternatively: Isocitrate + NADP+ <=> 2-Oxoglutarate + CO2 + NADPH + H+ (R00267, EC 1.1.1.42). Catalysed by isocitrate dehydrogenase: AX27061_1226, AX27061_2985.

## Reaction sequence 7 (genes listed for only part of it)
(1) L-Threonine => 2-Oxobutanoate. L-Threonine <=> 2-Oxobutanoate + Ammonia (R00996, EC 4.3.1.19). Catalysed by threonine dehydratase: AX27061_5743.
(2) 2-Oxobutanoate => (S)-2-Aceto-2-hydroxybutanoate. Pyruvate + 2-Oxobutanoate <=> (S)-2-Aceto-2-hydroxybutanoate + CO2 (R08648, EC 2.2.1.6). Catalysed by acetolactate synthase I/II/III large subunit: AX27061_0830, AX27061_3166; acetolactate synthase I/III small subunit: AX27061_1283.
(3) (S)-2-Aceto-2-hydroxybutanoate => (R)-3-Hydroxy-3-methyl-2-oxopentanoate. Reaction R05069.
(4) (R)-3-Hydroxy-3-methyl-2-oxopentanoate => (R)-2,3-Dihydroxy-3-methylpentanoate. Reaction R05068.
(5) (R)-2,3-Dihydroxy-3-methylpentanoate => (S)-3-Methyl-2-oxopentanoic acid. (R)-2,3-Dihydroxy-3-methylpentanoate <=> (S)-3-Methyl-2-oxopentanoic acid + H2O (R05070, EC 4.2.1.9). Catalysed by dihydroxy-acid dehydratase: AX27061_5606.
(6) (S)-3-Methyl-2-oxopentanoic acid <=> L-Isoleucine. Reaction R02199.

## Reaction sequence 8 (genes listed for only part of it)
(1) L-Glutamate => N-Acetyl-L-glutamate. Reaction R00259.
(2) N-Acetyl-L-glutamate => N-Acetyl-L-glutamate 5-phosphate. Reaction R02649.
(3) N-Acetyl-L-glutamate 5-phosphate => N-Acetyl-L-glutamate 5-semialdehyde. Reaction R03443.
(4) N-Acetyl-L-glutamate 5-semialdehyde => N-Acetylornithine. N-Acetylornithine + 2-Oxoglutarate <=> N-Acetyl-L-glutamate 5-semialdehyde + L-Glutamate (R02283, EC 2.6.1.11). Catalysed by acetylornithine/N-succinyldiaminopimelate aminotransferase: AX27061_0086, AX27061_1869.
(5) N-Acetylornithine + Carbamoyl phosphate => N-Acetyl-L-citrulline. Reaction R07245.
(6) N-Acetyl-L-citrulline => L-Citrulline. N-Acetyl-L-citrulline + H2O <=> Acetate + L-Citrulline (R09107, EC 3.5.1.16). Catalysed by acetylornithine deacetylase: AX27061_3632, AX27061_4231.
(7) L-Citrulline + L-Aspartate => N-(L-Arginino)succinate. ATP + L-Citrulline + L-Aspartate <=> AMP + Diphosphate + N-(L-Arginino)succinate (R01954, EC 6.3.4.5). Catalysed by argininosuccinate synthase: AX27061_1861.
(8) N-(L-Arginino)succinate => L-Arginine + Fumarate. N-(L-Arginino)succinate <=> Fumarate + L-Arginine (R01086, EC 4.3.2.1). Catalysed by argininosuccinate lyase: AX27061_2363, AX27061_3368, AX27061_5462.

## Further reactions
  Pyruvate => (S)-2-Acetolactate. (S)-2-Acetolactate + CO2 <=> 2 Pyruvate (R00226, EC 2.2.1.6). Catalysed by acetolactate synthase I/II/III large subunit: AX27061_0830, AX27061_3166; acetolactate synthase I/III small subunit: AX27061_1283.
  (R)-2,3-Dihydroxy-3-methylbutanoate => 3-Methyl-2-oxobutanoic acid. (R)-2,3-Dihydroxy-3-methylbutanoate <=> 3-Methyl-2-oxobutanoic acid + H2O (R04441, EC 4.2.1.9). Catalysed by dihydroxy-acid dehydratase: AX27061_5606.
  L-Homoserine => O-Phospho-L-homoserine. ATP + L-Homoserine <=> ADP + O-Phospho-L-homoserine (R01771, EC 2.7.1.39). Catalysed by homoserine kinase type II: AX27061_2013.
  L-Cystathionine => L-Homocysteine. L-Cystathionine + H2O <=> L-Homocysteine + Ammonia + Pyruvate (R01286, EC 4.4.1.13). Catalysed by cysteine-S-conjugate beta-lyase: AX27061_0129, AX27061_2947.
  Phosphoenolpyruvate + D-Erythrose 4-phosphate => 2-Dehydro-3-deoxy-D-arabino-heptonate 7-phosphate. Phosphoenolpyruvate + D-Erythrose 4-phosphate + H2O <=> 2-Dehydro-3-deoxy-D-arabino-heptonate 7-phosphate + Orthophosphate (R01826, EC 2.5.1.54). Catalysed by 3-deoxy-7-phosphoheptulonate synthase: AX27061_1790.
  5-O-(1-Carboxyvinyl)-3-phosphoshikimate => Chorismate. 5-O-(1-Carboxyvinyl)-3-phosphoshikimate <=> Chorismate + Orthophosphate (R01714, EC 4.2.3.5). Catalysed by chorismate synthase: AX27061_2023.
  N-Acetylornithine => L-Ornithine. N-Acetylornithine + H2O <=> Acetate + L-Ornithine (R00669, EC 3.5.1.16). Catalysed by acetylornithine deacetylase: AX27061_3632, AX27061_4231.
  L-Arginine => L-Ornithine + Urea. L-Arginine + H2O <=> L-Ornithine + Urea (R00551, EC 3.5.3.1). Catalysed by arginase: AX27061_2779.
  D-Fructose 6-phosphate + D-Glyceraldehyde 3-phosphate <=> D-Erythrose 4-phosphate + D-Xylulose 5-phosphate (R01067, EC 2.2.1.1). Catalysed by transketolase: AX27061_4264, AX27061_4924.
  Sedoheptulose 7-phosphate + D-Glyceraldehyde 3-phosphate <=> D-Ribose 5-phosphate + D-Xylulose 5-phosphate (R01641, EC 2.2.1.1). Catalysed by transketolase: AX27061_4264, AX27061_4924.
  O-Phospho-L-homoserine => L-Threonine. O-Phospho-L-homoserine + H2O <=> L-Threonine + Orthophosphate (R01466, EC 4.2.3.1). Catalysed by threonine synthase: AX27061_5053.
  D-Fructose 1,6-bisphosphate <=> D-Glyceraldehyde 3-phosphate. D-Fructose 1,6-bisphosphate <=> Glycerone phosphate + D-Glyceraldehyde 3-phosphate (R01068, EC 4.1.2.13). Catalysed by fructose-bisphosphate aldolase, class II: AX27061_4874.
  (R)-2-Methylmalate => 2-Methylmaleate. (R)-2-Methylmalate <=> 2-Methylmaleate + H2O (R03896, EC 4.2.1.35). Catalysed by 3-isopropylmalate/(R)-2-methylmalate dehydratase small subunit: AX27061_5852.
  2-Methylmaleate => D-erythro-3-Methylmalate. 2-Methylmaleate + H2O <=> D-erythro-3-Methylmalate (R03898, EC 4.2.1.35). Catalysed by 3-isopropylmalate/(R)-2-methylmalate dehydratase small subunit: AX27061_5852.
  3-(4-Hydroxyphenyl)pyruvate => L-Tyrosine. L-Tyrosine + 2-Oxoglutarate <=> 3-(4-Hydroxyphenyl)pyruvate + L-Glutamate (R00734, EC 2.6.1.1, 2.6.1.9). Catalysed by aspartate aminotransferase: AX27061_0623, AX27061_3029, AX27061_5246; histidinol-phosphate aminotransferase: AX27061_0195, AX27061_1989.
  L-Arogenate => L-Phenylalanine. L-Arogenate <=> L-Phenylalanine + H2O + CO2 (R00691, EC 4.2.1.51). Catalysed by chorismate mutase / prephenate dehydratase: AX27061_3561.
  L-Serine + L-Homocysteine => L-Cystathionine. L-Serine + L-Homocysteine <=> L-Cystathionine + H2O (R01290, EC 4.2.1.22). Catalysed by cystathionine beta-synthase: AX27061_1165.
  5-Phospho-alpha-D-ribose 1-diphosphate => 1-(5-Phospho-D-ribosyl)-ATP. 1-(5-Phospho-D-ribosyl)-ATP + Diphosphate <=> ATP + 5-Phospho-alpha-D-ribose 1-diphosphate (R01071, EC 2.4.2.17). Catalysed by ATP phosphoribosyltransferase regulatory subunit: AX27061_1994.
  3-(Imidazol-4-yl)-2-oxopropyl phosphate => L-Histidinol phosphate. L-Histidinol phosphate + 2-Oxoglutarate <=> 3-(Imidazol-4-yl)-2-oxopropyl phosphate + L-Glutamate (R03243, EC 2.6.1.9). Catalysed by histidinol-phosphate aminotransferase: AX27061_0195, AX27061_1989.
  L-Aspartate 4-semialdehyde => L-2,4-Diaminobutanoate. L-Glutamate + L-Aspartate 4-semialdehyde <=> 2-Oxoglutarate + L-2,4-Diaminobutanoate (R06977, EC 2.6.1.76). Catalysed by diaminobutyrate-2-oxoglutarate transaminase: AX27061_1959.
  3-Methyl-2-oxobutanoic acid => alpha-Isopropylmalate. alpha-Isopropylmalate + CoA <=> Acetyl-CoA + 3-Methyl-2-oxobutanoic acid + H2O (R01213, EC 2.3.3.13). Catalysed by 2-isopropylmalate synthase: AX27061_5608.
  alpha-Isopropylmalate => (2R,3S)-3-Isopropylmalate. (2R,3S)-3-Isopropylmalate <=> alpha-Isopropylmalate (R10170, EC 4.2.1.33). Catalysed by 3-isopropylmalate/(R)-2-methylmalate dehydratase small subunit: AX27061_5852.
  L-Aspartate <=> Oxaloacetate. L-Aspartate + 2-Oxoglutarate <=> Oxaloacetate + L-Glutamate (R00355, EC 2.6.1.1). Catalysed by aspartate aminotransferase: AX27061_0623, AX27061_3029, AX27061_5246.
  L-Aspartate => L-Alanine. L-Aspartate <=> L-Alanine + CO2 (R00397, EC 4.1.1.12). Catalysed by aspartate 4-decarboxylase: AX27061_1634.
  L-Aspartate => L-Asparagine. ATP + L-Aspartate + L-Glutamine + H2O <=> AMP + Diphosphate + L-Asparagine + L-Glutamate (R00578, EC 6.3.5.4). Catalysed by asparagine synthase (glutamine-hydrolysing): AX27061_5366, AX27061_5906, AX27061_5923.
  L-Glutamate => L-Glutamine. ATP + L-Glutamate + Ammonia <=> ADP + Orthophosphate + L-Glutamine (R00253, EC 6.3.1.2). Catalysed by glutamine synthetase: AX27061_6039.
  L-Glutamine => L-Glutamate. 2 L-Glutamate + NADP+ <=> L-Glutamine + 2-Oxoglutarate + NADPH + H+ (R00114, EC 1.4.1.13). Catalysed by glutamate synthase (NADPH) large chain: AX27061_0220; glutamate synthase (NADPH) small chain: AX27061_0219.
  L-Threonine <=> Glycine. L-Threonine <=> Glycine + Acetaldehyde (R00751, EC 4.1.2.48). Catalysed by threonine aldolase: AX27061_0018, AX27061_1495.
  Glycine <=> L-Serine. 5,10-Methylenetetrahydrofolate + Glycine + H2O <=> Tetrahydrofolate + L-Serine (R00945, EC 2.1.2.1). Catalysed by glycine hydroxymethyltransferase: AX27061_0693.
  L-Serine => Pyruvate. L-Serine <=> Pyruvate + Ammonia (R00220, EC 4.3.1.17, 4.3.1.19). Catalysed by L-serine dehydratase: AX27061_1699; threonine dehydratase: AX27061_5743.

This pathway is Biosynthesis of amino acids - Achromobacter xylosoxidans NBRC 15126 = ATCC 27061.
KEGG pathway axn01230
Class: Pathway map

This map presents a modular architecture of the biosynthesis pathways of twenty amino acids, which may be viewed as consisting of the core part and its extensions. The core part is the KEGG module for conversion of three-carbon compounds from glyceraldehyde-3P to pyruvate, together with the pathways around serine and glycine. This KEGG module is the most conserved one in the KEGG MODULE database and is found in almost all the completely sequenced genomes. The extensions are the pathways containing the reaction modules RM001, RM033, RM032, and RM002 for biosynthesis of branched-chain amino acids (left) and basic amino acids (bottom), and the pathways for biosynthesis of histidine and aromatic amino acids (top right). It is interesting to note that the so-called essential amino acids that cannot be synthesized in human and other organisms generally appear in these extensions. Furthermore, the bottom extension of basic amino acids appears to be most divergent containing multiple pathways for lysine biosynthesis and multiple gene sets for arginine biosynthesis.

## Modules complete in this genome
  Valine/isoleucine biosynthesis, pyruvate => valine / 2-oxobutanoate => isoleucine (M00019)
  Serine biosynthesis, glycerate-3P => serine (M00020)
  Shikimate pathway, phosphoenolpyruvate + erythrose-4P => chorismate (M00022)
  Tryptophan biosynthesis, chorismate => tryptophan (M00023)
  Phenylalanine biosynthesis, chorismate => phenylpyruvate => phenylalanine (M00024)
  Tyrosine biosynthesis, chorismate => HPP => tyrosine (M00025)
  Histidine biosynthesis, PRPP => histidine (M00026)
  Ornithine biosynthesis, glutamate => ornithine (M00028)
  Ectoine biosynthesis, aspartate => ectoine (M00033)
  Citrate cycle, first carbon oxidation, oxaloacetate => 2-oxoglutarate (M00010)
  Glycolysis, core module involving three-carbon compounds (M00002)
  Pentose phosphate pathway, non-oxidative phase, fructose-6P => ribose-5P (M00007)
  Lysine biosynthesis, succinyl-DAP pathway, aspartate => lysine (M00016)
  Isoleucine biosynthesis, threonine => 2-oxobutanoate => isoleucine (M00570)
  Leucine biosynthesis, 2-oxoisovalerate => 2-oxoisocaproate (M00432)
